A KEGG organism pathway
Organism: Bombus bifarius (two-form bumblebee) (Eukaryotes > Animals > Insects > Hymenoptera) (part 1 of 2)
Genes are placed on KEGG's reference pathway by orthology. The organism may not use every step.

Reaction sequence 1:
(1) Glycine <=> 5-Aminolevulinate. Succinyl-CoA + Glycine <=> 5-Aminolevulinate + CoA + CO2 (R00830, EC 2.3.1.37). Catalysed by 5-aminolevulinate synthase: Alas (117211563).
(2) 5-Aminolevulinate <=> Porphobilinogen. 2 5-Aminolevulinate <=> Porphobilinogen + 2 H2O (R00036, EC 4.2.1.24). Catalysed by porphobilinogen synthase: Pbgs (117206034).
(3) Porphobilinogen <=> Hydroxymethylbilane. 4 Porphobilinogen + H2O <=> Hydroxymethylbilane + 4 Ammonia (R00084, EC 2.5.1.61). Catalysed by hydroxymethylbilane synthase: l(3)02640 (117206620).
(4) Hydroxymethylbilane <=> Uroporphyrinogen III. Hydroxymethylbilane <=> Uroporphyrinogen III + H2O (R03165, EC 4.2.1.75). Catalysed by uroporphyrinogen-III synthase: Uros1 (117205110).
(5) Uroporphyrinogen III <=> Coproporphyrinogen III. Uroporphyrinogen III <=> Coproporphyrinogen III + 4 CO2 (R03197, EC 4.1.1.37). Catalysed by uroporphyrinogen decarboxylase: Urod (117210383).
(6) Coproporphyrinogen III <=> Protoporphyrinogen IX. Coproporphyrinogen III + Oxygen <=> Protoporphyrinogen IX + 2 CO2 + 2 H2O (R03220, EC 1.3.3.3). Catalysed by coproporphyrinogen III oxidase: Coprox (117208077).
(7) Protoporphyrinogen IX <=> Protoporphyrin. Protoporphyrinogen IX + 3 Oxygen <=> Protoporphyrin + 3 Hydrogen peroxide (R03222, EC 1.3.3.4). Catalysed by protoporphyrinogen/coproporphyrinogen III oxidase: Ppox (117210751).
(8) Protoporphyrin <=> Heme. Protoporphyrin + Fe2+ <=> Heme + 2 H+ (R00310, EC 4.98.1.1). Catalysed by protoporphyrin/coproporphyrin ferrochelatase: FeCH (117215788).

Reaction sequence 2:
(1) Acetyl-CoA <=> Acetoacetyl-CoA. 2 Acetyl-CoA <=> CoA + Acetoacetyl-CoA (R00238, EC 2.3.1.16, 2.3.1.9). Catalysed by acetyl-CoA C-acetyltransferase: Acat2 (117206845), Acat1 (117211556); acetyl-CoA acyltransferase 2: yip2 (117209566); acetyl-CoA acyltransferase: Mtpbeta (117208946).
(2) Acetoacetyl-CoA + Acetyl-CoA <=> (S)-3-Hydroxy-3-methylglutaryl-CoA. (S)-3-Hydroxy-3-methylglutaryl-CoA + CoA <=> Acetyl-CoA + H2O + Acetoacetyl-CoA (R01978, EC 2.3.3.10). Catalysed by hydroxymethylglutaryl-CoA synthase: Hmgs (117213065).
(3) (S)-3-Hydroxy-3-methylglutaryl-CoA <=> (R)-Mevalonate. (R)-Mevalonate + CoA + 2 NADP+ <=> (S)-3-Hydroxy-3-methylglutaryl-CoA + 2 NADPH + 2 H+ (R02082, EC 1.1.1.34). Catalysed by hydroxymethylglutaryl-CoA reductase (NADPH): Hmgcr (117212391).
(4) (R)-Mevalonate <=> (R)-5-Phosphomevalonate. ATP + (R)-Mevalonate <=> ADP + (R)-5-Phosphomevalonate (R02245, EC 2.7.1.36). Catalysed by mevalonate kinase: 117215372.
(5) (R)-5-Phosphomevalonate <=> (R)-5-Diphosphomevalonate. ATP + (R)-5-Phosphomevalonate <=> ADP + (R)-5-Diphosphomevalonate (R03245, EC 2.7.4.2). Catalysed by phosphomevalonate kinase: Pmvk (117210528).
(6) (R)-5-Diphosphomevalonate <=> Isopentenyl diphosphate. ATP + (R)-5-Diphosphomevalonate <=> ADP + Orthophosphate + Isopentenyl diphosphate + CO2 (R01121, EC 4.1.1.33). Catalysed by diphosphomevalonate decarboxylase: Mvd (117211736).
(7) Isopentenyl diphosphate <=> Dimethylallyl diphosphate (R01123, EC 5.3.3.2). Catalysed by isopentenyl-diphosphate Delta-isomerase: Idi (117212006).

Reaction sequence 3:
(1) Dimethylallyl diphosphate + Isopentenyl diphosphate <=> Geranyl diphosphate. Dimethylallyl diphosphate + Isopentenyl diphosphate <=> Diphosphate + Geranyl diphosphate (R01658, EC 2.5.1.1). Catalysed by farnesyl diphosphate synthase: Fpps (117213223); geranylgeranyl diphosphate synthase, type III: qm (117206461).
(2) Geranyl diphosphate + Isopentenyl diphosphate <=> trans,trans-Farnesyl diphosphate. Geranyl diphosphate + Isopentenyl diphosphate <=> Diphosphate + trans,trans-Farnesyl diphosphate (R02003, EC 2.5.1.10). Catalysed by farnesyl diphosphate synthase: Fpps; geranylgeranyl diphosphate synthase, type III: qm.
(3) trans,trans-Farnesyl diphosphate + Isopentenyl diphosphate <=> Geranylgeranyl diphosphate. trans,trans-Farnesyl diphosphate + Isopentenyl diphosphate <=> Diphosphate + Geranylgeranyl diphosphate (R02061, EC 2.5.1.29). Catalysed by geranylgeranyl diphosphate synthase, type III: qm.

Reaction sequence 4 (genes listed for only part of it):
(1) D-Ribulose 1,5-bisphosphate <=> 2-Phosphoglycolate + 3-Phospho-D-glycerate. Reaction R03140. No gene is listed for this step.
(2) 2-Phosphoglycolate <=> Glycolate. 2-Phosphoglycolate + H2O <=> Glycolate + Orthophosphate (R01334, EC 3.1.3.18). Catalysed by phosphoglycolate phosphatase: 117213813.
(3) Glycolate + Oxygen <=> Glyoxylate + Hydrogen peroxide (R00475, EC 1.1.3.15). Catalysed by (S)-2-hydroxy-acid oxidase: Hao (117205361).
(4) Hydrogen peroxide <=> Oxygen. 2 Hydrogen peroxide <=> Oxygen + 2 H2O (R00009, EC 1.11.1.6). Catalysed by catalase: Cat (117214735).
(5) From the product of step 3: Glyoxylate + L-Glutamate <=> 2-Oxoglutarate + Glycine. Glycine + 2-Oxoglutarate <=> Glyoxylate + L-Glutamate (R00372, EC 2.6.1.44). Catalysed by alanine-glyoxylate transaminase / (R)-3-amino-2-methylpropionate-pyruvate transaminase: 117214042; alanine-glyoxylate transaminase / serine-glyoxylate transaminase / serine-pyruvate transaminase: Agxt (117208949).
- Alternative to step 5: Glyoxylate => Glycine. L-Alanine + Glyoxylate <=> Pyruvate + Glycine (R00369, EC 2.6.1.44). Catalysed by alanine-glyoxylate transaminase / (R)-3-amino-2-methylpropionate-pyruvate transaminase: 117214042; alanine-glyoxylate transaminase / serine-glyoxylate transaminase / serine-pyruvate transaminase: Agxt.
(6) Glycine <=> L-Serine. 5,10-Methylenetetrahydrofolate + Glycine + H2O <=> Tetrahydrofolate + L-Serine (R00945, EC 2.1.2.1). Catalysed by glycine hydroxymethyltransferase: Shmt (117214531).
(7) L-Serine + Glyoxylate <=> Hydroxypyruvate + Glycine (R00588, EC 2.6.1.45). Catalysed by alanine-glyoxylate transaminase / serine-glyoxylate transaminase / serine-pyruvate transaminase: Agxt.
(8) Hydroxypyruvate <=> D-Glycerate. D-Glycerate + NAD+ <=> Hydroxypyruvate + NADH + H+ (R01388, EC 1.1.1.81). Catalysed by glyoxylate/hydroxypyruvate reductase: 117208755, 117210271. Alternatively: D-Glycerate + NADP+ <=> Hydroxypyruvate + NADPH + H+ (R01392, EC 1.1.1.79, 1.1.1.81). Catalysed by glyoxylate/hydroxypyruvate reductase: 117208755, 117210271.
(9) D-Glycerate <=> 3-Phospho-D-glycerate. Reaction R01514. No gene is listed for this step.
(10) From the product of step 7: Glycine <=> Ammonia. Glycine + Tetrahydrofolate + NAD+ <=> 5,10-Methylenetetrahydrofolate + Ammonia + CO2 + NADH + H+ (R01221, EC 1.4.1.27). Catalysed by glycine cleavage system P protein (glycine dehydrogenase): 117216970; dihydrolipoyl dehydrogenase: 117210034; glycine cleavage system T protein (aminomethyltransferase): 117205790; glycine cleavage system H protein: ppl (117204540).

Reaction sequence 5 (genes listed for only part of it):
(1) Acetyl-CoA + Oxaloacetate <=> Citrate. Citrate + CoA <=> Acetyl-CoA + H2O + Oxaloacetate (R00351, EC 2.3.3.1). Catalysed by citrate synthase: 117205515, 117210091, 117210092.
(2) Citrate <=> cis-Aconitate. Citrate <=> cis-Aconitate + H2O (R01325, EC 4.2.1.3). Catalysed by aconitate hydratase: 117205525, 117217285.
(3) cis-Aconitate <=> Isocitrate. Isocitrate <=> cis-Aconitate + H2O (R01900, EC 4.2.1.3). Catalysed by aconitate hydratase: 117205525, 117217285.
(4) Isocitrate <=> Glyoxylate. Reaction R00479. No gene is listed for this step.
(5) Acetyl-CoA + Glyoxylate => (S)-Malate. Reaction R00472 or R00473 then R10612. No gene is listed for this step.
(6) (S)-Malate <=> Oxaloacetate. (S)-Malate + NAD+ <=> Oxaloacetate + NADH + H+ (R00342, EC 1.1.1.37). Catalysed by malate dehydrogenase: Mdh1 (117204278), 117216838; malate dehydrogenase: 117215868, 117216424, Mdh2 (117216677).

Further reactions:
- 4,4-Dimethyl-5alpha-cholesta-8,14,24-trien-3beta-ol <=> 14-Demethyllanosterol. 14-Demethyllanosterol + NADP+ <=> 4,4-Dimethyl-5alpha-cholesta-8,14,24-trien-3beta-ol + NADPH + H+ (R05639, EC 1.3.1.70). Catalysed by Delta14-sterol reductase (lamin-B receptor): LBR (117205025).
- OPC8-CoA <=> trans-2-Enoyl-OPC8-CoA. OPC8-CoA + FAD <=> trans-2-Enoyl-OPC8-CoA + FADH2 (R07888, EC 1.3.3.6). Catalysed by acyl-CoA oxidase: 117205742, 117205743, 117205744, 117212094.
- OPC6-CoA <=> trans-2-Enoyl-OPC6-CoA. OPC6-CoA + FAD <=> trans-2-Enoyl-OPC6-CoA + FADH2 (R07892, EC 1.3.3.6). Catalysed by acyl-CoA oxidase: 117205742, 117205743, 117205744, 117212094.
- OPC4-CoA <=> trans-2-Enoyl-OPC4-CoA. OPC4-CoA + FAD <=> trans-2-Enoyl-OPC4-CoA + FADH2 (R07896, EC 1.3.3.6). Catalysed by acyl-CoA oxidase: 117205742, 117205743, 117205744, 117212094.
- 4-Coumarate <=> p-Coumaroyl-CoA. ATP + 4-Coumarate + CoA <=> AMP + Diphosphate + p-Coumaroyl-CoA (R01616, EC 6.2.1.12). Catalysed by 4-coumarate--CoA ligase: 117210193, 117213157, 117216525.
- 3-Methyl-2-oxobutanoic acid <=> L-Valine. L-Valine + 2-Oxoglutarate <=> 3-Methyl-2-oxobutanoic acid + L-Glutamate (R01214, EC 2.6.1.42). Catalysed by branched-chain amino acid aminotransferase: Bcat (117211883).
- (S)-3-Methyl-2-oxopentanoic acid <=> L-Isoleucine. L-Isoleucine + 2-Oxoglutarate <=> (S)-3-Methyl-2-oxopentanoic acid + L-Glutamate (R02199, EC 2.6.1.42). Catalysed by branched-chain amino acid aminotransferase: Bcat.
- L-Glutamate <=> L-Glutamyl-tRNA(Glu). tRNA(Glu) + L-Glutamate + ATP <=> L-Glutamyl-tRNA(Glu) + Diphosphate + AMP (R05578, EC 6.1.1.17). Catalysed by glutamyl-tRNA synthetase: GluRS-m (117211431); bifunctional glutamyl/prolyl-tRNA synthetase: GluProRS (117211171).
- Riboflavin <=> FMN. ATP + Riboflavin <=> ADP + FMN (R00549, EC 2.7.1.26). Catalysed by riboflavin kinase: Rfk (117209528).
- FMN <=> FAD. ATP + FMN <=> Diphosphate + FAD (R00161, EC 2.7.7.2). Catalysed by FAD synthetase: 117212906, 117213904.
- 4-Hydroxybenzoate + all-trans-Polyprenyl diphosphate <=> 4-Hydroxy-3-polyprenylbenzoate. all-trans-Polyprenyl diphosphate + 4-Hydroxybenzoate <=> 4-Hydroxy-3-polyprenylbenzoate + Diphosphate (R05000, EC 2.5.1.39). Catalysed by 4-hydroxybenzoate polyprenyltransferase: Coq2 (117213617).
- 2-Methoxy-6-all-trans-polyprenyl-1,4-benzoquinol <=> 5-Methoxy-2-methyl-3-(all-trans-polyprenyl)benzene-1,4-diol. S-Adenosyl-L-methionine + 2-Methoxy-6-all-trans-polyprenyl-1,4-benzoquinol <=> S-Adenosyl-L-homocysteine + 5-Methoxy-2-methyl-3-(all-trans-polyprenyl)benzene-1,4-diol (R09737, EC 2.1.1.201). Catalysed by 2-methoxy-6-polyprenyl-1,4-benzoquinol methylase: Coq5 (117207085).
- 5-Methoxy-2-methyl-3-(all-trans-polyprenyl)benzene-1,4-diol <=> 3-Demethylubiquinol. 5-Methoxy-2-methyl-3-(all-trans-polyprenyl)benzene-1,4-diol + Reduced acceptor + Oxygen <=> 3-Demethylubiquinol + Acceptor + H2O (R12067, EC 1.14.99.60). Catalysed by 3-demethoxyubiquinol 3-hydroxylase: Coq7 (117210928).
- D-Fructose 6-phosphate <=> D-Mannose 6-phosphate. D-Mannose 6-phosphate <=> D-Fructose 6-phosphate (R00772, EC 5.3.1.8). Catalysed by mannose-6-phosphate isomerase: Mpi (117212910).
- D-Mannose 6-phosphate <=> D-Mannose 1-phosphate (R01818, EC 5.4.2.8). Catalysed by phosphomannomutase: Pmm2 (117213772).
- D-Mannose 1-phosphate <=> GDP-mannose. GTP + D-Mannose 1-phosphate <=> Diphosphate + GDP-mannose (R00885, EC 2.7.7.13). Catalysed by mannose-1-phosphate guanylyltransferase: Gmppb (117212257), Gmppa (117217266).
- L-Methionine <=> S-Adenosyl-L-methionine. Orthophosphate + Diphosphate + S-Adenosyl-L-methionine <=> ATP + L-Methionine + H2O (R00177, EC 2.5.1.6). Catalysed by S-adenosylmethionine synthetase: Sam-S (117215576).
- L-Tryptophan <=> Tryptamine. L-Tryptophan <=> Tryptamine + CO2 (R00685, EC 4.1.1.105, 4.1.1.28). Catalysed by aromatic-L-amino-acid/L-tryptophan decarboxylase: Ddc (117206336), 117206393.
- Amylose <=> Starch (R02110, EC 2.4.1.18). Catalysed by 1,4-alpha-glucan branching enzyme: AGBE (117214550).
- Ammonia <=> L-Glutamine. ATP + L-Glutamate + Ammonia <=> ADP + Orthophosphate + L-Glutamine (R00253, EC 6.3.1.2). Catalysed by glutamine synthetase: Gs2 (117204869).
- L-Glutamine <=> Carbamoyl phosphate. 2 ATP + L-Glutamine + HCO3- + H2O <=> 2 ADP + Orthophosphate + L-Glutamate + Carbamoyl phosphate (R00575, EC 6.3.5.5). Catalysed by carbamoyl-phosphate synthase / aspartate carbamoyltransferase / dihydroorotase: rudimentary (117216456).
- L-Citrulline <=> N-(L-Arginino)succinate. ATP + L-Citrulline + L-Aspartate <=> AMP + Diphosphate + N-(L-Arginino)succinate (R01954, EC 6.3.4.5). Catalysed by argininosuccinate synthase: Ass (117206065).
- L-Aspartate <=> beta-Alanine. L-Aspartate <=> beta-Alanine + CO2 (R00489, EC 4.1.1.11, 4.1.1.15). Catalysed by glutamate decarboxylase: Gad1 (117216347); sulfinoalanine decarboxylase / aspartate 1-decarboxylase: 117209929, 117214136, black (117214258).
- Phenylpyruvate <=> L-Phenylalanine. L-Phenylalanine + 2-Oxoglutarate <=> Phenylpyruvate + L-Glutamate (R00694, EC 2.6.1.1, 2.6.1.5). Catalysed by tyrosine aminotransferase: Tat (117206389); aspartate aminotransferase, cytoplasmic: Got1 (117205644); aspartate aminotransferase, mitochondrial: Got2 (117210710).
- trans,trans-Farnesyl diphosphate <=> ditrans,polycis-Polyprenyl diphosphate. trans,trans-Farnesyl diphosphate + n Isopentenyl diphosphate <=> ditrans,polycis-Polyprenyl diphosphate + n Diphosphate (R05556, EC 2.5.1.87). Catalysed by ditrans,polycis-polyprenyl diphosphate synthase: Dhdds (117210816); dehydrodolichyl diphosphate syntase complex subunit NUS1: Tango14 (117211161).
- trans,trans-Farnesyl diphosphate <=> all-trans-Decaprenyl diphosphate. trans,trans-Farnesyl diphosphate + 7 Isopentenyl diphosphate <=> all-trans-Decaprenyl diphosphate + 7 Diphosphate (R09249, EC 2.5.1.91). Catalysed by decaprenyl-diphosphate synthase subunit 1: qless (117205803); decaprenyl-diphosphate synthase subunit 2: Pdss2 (117205150).
- trans,trans-Farnesyl diphosphate <=> S-Farnesyl protein. trans,trans-Farnesyl diphosphate + Protein-cysteine <=> S-Farnesyl protein + Diphosphate (R09844, EC 2.5.1.58). Catalysed by protein farnesyltransferase subunit beta: Fntb (117209940); protein farnesyltransferase/geranylgeranyltransferase type-1 subunit alpha: Fnta (117208581).
- S-Farnesyl protein <=> Protein C-terminal S-farnesyl-L-cysteine. S-Farnesyl protein + H2O <=> Protein C-terminal S-farnesyl-L-cysteine + Peptide (R09845, EC 3.4.24.84). Catalysed by STE24 endopeptidase: 117205249; intramembrane prenyl-peptidase: Sras (117205095).
- Protein C-terminal S-farnesyl-L-cysteine <=> Protein C-terminal S-farnesyl-L-cysteine methyl ester. S-Adenosyl-L-methionine + Protein C-terminal S-farnesyl-L-cysteine <=> S-Adenosyl-L-homocysteine + Protein C-terminal S-farnesyl-L-cysteine methyl ester (R04496, EC 2.1.1.100). Catalysed by protein-S-isoprenylcysteine O-methyltransferase: ste14 (117217135).
- Farnesylcysteine <=> 2-trans,6-trans-Farnesal. Farnesylcysteine + Oxygen + H2O <=> 2-trans,6-trans-Farnesal + L-Cysteine + Hydrogen peroxide (R09562, EC 1.8.3.5, 1.8.3.6). Catalysed by prenylcysteine oxidase / farnesylcysteine lyase: 117211066.
- Acyl-carrier protein + Malonyl-CoA <=> Malonyl-[acyl-carrier protein]. Malonyl-CoA + Acyl-carrier protein <=> CoA + Malonyl-[acyl-carrier protein] (R01626, EC 2.3.1.39). Catalysed by [acyl-carrier-protein] S-malonyltransferase: beg (117210679).
- Acetyl-CoA + Oxaloacetate <=> Citrate. ATP + Citrate + CoA <=> ADP + Orthophosphate + Acetyl-CoA + Oxaloacetate (R00352, EC 2.3.3.8). Catalysed by ATP citrate (pro-S)-lyase: ATPCL (117206207).
- Acetyl-CoA <=> Malonyl-CoA. ATP + Acetyl-CoA + HCO3- <=> ADP + Orthophosphate + Malonyl-CoA (R00742, EC 6.4.1.2). Catalysed by acetyl-CoA carboxylase / biotin carboxylase 1: ACC (117210210).
- Acetaldehyde <=> Acetate. Acetaldehyde + NAD+ + H2O <=> Acetate + NADH + H+ (R00710, EC 1.2.1.3). Catalysed by aldehyde dehydrogenase (NAD+): 117209568, Aldh (117215818); aldehyde dehydrogenase family 7 member A1: Aldh7A1 (117204862).
- Acetate <=> Acetyl-CoA. ATP + Acetate + CoA <=> AMP + Diphosphate + Acetyl-CoA (R00235, EC 6.2.1.1). Catalysed by acetyl-CoA synthetase: AcCoAS (117210308).
- Propanoyl-CoA + Acetyl-CoA <=> 2-Methylacetoacetyl-CoA. Propanoyl-CoA + Acetyl-CoA <=> CoA + 2-Methylacetoacetyl-CoA (R00927, EC 2.3.1.16). Catalysed by acetyl-CoA acyltransferase 2: yip2; acetyl-CoA acyltransferase: Mtpbeta.
- trans-Cinnamate <=> Cinnamoyl-CoA. ATP + trans-Cinnamate + CoA <=> AMP + Diphosphate + Cinnamoyl-CoA (R02255, EC 6.2.1.12). Catalysed by 4-coumarate--CoA ligase: 117210193, 117213157, 117216525.
- Acetaldehyde <=> Acetate. Acetaldehyde + NADP+ + H2O <=> Acetate + NADPH + H+ (R00711, EC 1.2.1.5). Catalysed by aldehyde dehydrogenase (NAD(P)+): Aldh-III (117207185).
- Very-long-chain acyl-CoA + Malonyl-CoA <=> Very-long-chain 3-oxoacyl-CoA. Very-long-chain acyl-CoA + Malonyl-CoA <=> Very-long-chain 3-oxoacyl-CoA + CO2 + CoA (R10825, EC 2.3.1.199). Catalysed by elongation of very long chain fatty acids protein 6: 117208422, 117208431, 117208462, 117212922, 117212949, 117213016, 117213893, 117215934, 117216915, 117217017, 117217033, 117217034, 117217082; elongation of very long chain fatty acids protein 4: 117213757; elongation of very long chain fatty acids protein 7: 117208215, 117208239, 117208259, 117208286, sit (117212134), 117214169.
- Malonyl-CoA <=> Dodecanoyl-[acyl-carrier protein]. Malonyl-CoA + Acetyl-CoA <=> Dodecanoyl-[acyl-carrier protein] (R11671). Catalysed by [acyl-carrier-protein] S-malonyltransferase: beg.
- 4-Hydroxybenzoate + all-trans-Nonaprenyl diphosphate <=> 3-Nonaprenyl-4-hydroxybenzoate. all-trans-Nonaprenyl diphosphate + 4-Hydroxybenzoate <=> Diphosphate + 3-Nonaprenyl-4-hydroxybenzoate (R07273, EC 2.5.1.39). Catalysed by 4-hydroxybenzoate polyprenyltransferase: Coq2.
- L-Aspartate <=> Oxaloacetate. L-Aspartate + 2-Oxoglutarate <=> Oxaloacetate + L-Glutamate (R00355, EC 2.6.1.1). Catalysed by aspartate aminotransferase, cytoplasmic: Got1; aspartate aminotransferase, mitochondrial: Got2.
- Pyruvate <=> Phosphoenolpyruvate. ATP + Pyruvate <=> ADP + Phosphoenolpyruvate (R00200, EC 2.7.1.40). Catalysed by pyruvate kinase: 117204060, 117204061.
- Pyruvate <=> Acetyl-CoA. Pyruvate + CoA + NAD+ <=> Acetyl-CoA + CO2 + NADH + H+ (R00209, EC 1.2.1.104). Catalysed by pyruvate dehydrogenase E1 component subunit alpha: 117207668, 117210279; pyruvate dehydrogenase E1 component subunit beta: Pdhb (117208367); dihydrolipoyl dehydrogenase: 117210034; pyruvate dehydrogenase E2 component (dihydrolipoyllysine-residue acetyltransferase): 117211860, muc (117212584).
- Oxaloacetate <=> Phosphoenolpyruvate. GTP + Oxaloacetate <=> GDP + Phosphoenolpyruvate + CO2 (R00431, EC 4.1.1.32). Catalysed by phosphoenolpyruvate carboxykinase (GTP): 117212543.
- Oxaloacetate <=> Phosphoenolpyruvate. ITP + Oxaloacetate <=> IDP + Phosphoenolpyruvate + CO2 (R00726, EC 4.1.1.32). Catalysed by phosphoenolpyruvate carboxykinase (GTP): 117212543.
- Caffeate <=> Caffeoyl-CoA. ATP + Caffeate + CoA <=> AMP + Diphosphate + Caffeoyl-CoA (R01943, EC 6.2.1.12). Catalysed by 4-coumarate--CoA ligase: 117210193, 117213157, 117216525.
- Ferulate <=> Feruloyl-CoA. ATP + Ferulate + CoA <=> AMP + Diphosphate + Feruloyl-CoA (R02194, EC 6.2.1.12). Catalysed by 4-coumarate--CoA ligase: 117210193, 117213157, 117216525.
- Sinapyl alcohol <=> Syringyl lignin (R03919, EC 1.11.1.7). Catalysed by peroxidase: 117204940; peroxiredoxin 6: Prx6a (117207459).
- Sinapate <=> Sinapoyl-CoA. ATP + Sinapate + CoA <=> AMP + Diphosphate + Sinapoyl-CoA (R02221, EC 6.2.1.12). Catalysed by 4-coumarate--CoA ligase: 117210193, 117213157, 117216525.
- 5-Hydroxyferulic acid <=> 5-Hydroxyferuloyl-CoA. 5-Hydroxyferulic acid + CoA + ATP <=> 5-Hydroxyferuloyl-CoA + AMP + Diphosphate (R06583, EC 6.2.1.12). Catalysed by 4-coumarate--CoA ligase: 117210193, 117213157, 117216525.
- 3,4-Dihydroxy-L-phenylalanine <=> Dopamine. 3,4-Dihydroxy-L-phenylalanine <=> Dopamine + CO2 (R02080, EC 4.1.1.28). Catalysed by aromatic-L-amino-acid/L-tryptophan decarboxylase: Ddc, 117206393.
- Dopamine <=> 3,4-Dihydroxyphenylacetaldehyde. Dopamine + H2O + Oxygen <=> 3,4-Dihydroxyphenylacetaldehyde + Ammonia + Hydrogen peroxide (R04300, EC 1.4.3.4). Catalysed by monoamine oxidase: 117206316.
- L-Tyrosine <=> 3-(4-Hydroxyphenyl)pyruvate. L-Tyrosine + 2-Oxoglutarate <=> 3-(4-Hydroxyphenyl)pyruvate + L-Glutamate (R00734, EC 2.6.1.1, 2.6.1.5). Catalysed by tyrosine aminotransferase: Tat; aspartate aminotransferase, cytoplasmic: Got1; aspartate aminotransferase, mitochondrial: Got2.
- L-Tyrosine <=> Tyramine. L-Tyrosine <=> Tyramine + CO2 (R00736, EC 4.1.1.28). Catalysed by aromatic-L-amino-acid/L-tryptophan decarboxylase: Ddc, 117206393.
- L-Tyrosine <=> 3,4-Dihydroxy-L-phenylalanine. L-Tyrosine + Tetrahydrobiopterin + Oxygen <=> 3,4-Dihydroxy-L-phenylalanine + 4a-Hydroxytetrahydrobiopterin (R07212, EC 1.14.16.2). Catalysed by tyrosine 3-monooxygenase: ple (117213312).
- Coniferyl alcohol <=> Guaiacyl lignin (R02596, EC 1.11.1.7). Catalysed by peroxidase: 117204940; peroxiredoxin 6: Prx6a.
- 4-Coumaryl alcohol <=> p-Hydroxyphenyl lignin (R04007, EC 1.11.1.7). Catalysed by peroxidase: 117204940; peroxiredoxin 6: Prx6a.
- Dimethylallyl diphosphate <=> tRNA containing 6-isopentenyladenosine. Dimethylallyl diphosphate + tRNA adenine <=> Diphosphate + tRNA containing 6-isopentenyladenosine (R01122, EC 2.5.1.75). Catalysed by tRNA dimethylallyltransferase: 117212308.
- Menaquinol <=> 2,3-Epoxymenaquinone. 2,3-Epoxymenaquinone + Gla protein + H2O <=> Menaquinol + Gla protein precursor + CO2 + Oxygen (R09991, EC 4.1.1.90). Catalysed by vitamin K-dependent gamma-carboxylase: GC (117208219).
- Menaquinone <=> 2,3-Epoxymenaquinone. 2,3-Epoxymenaquinone + Dithiothreitol <=> Menaquinone + Oxidized dithiothreitol + H2O (R09992, EC 1.17.4.4). Catalysed by vitamin-K-epoxide reductase (warfarin-sensitive): Vkor (117207068).
- Phylloquinone <=> Vitamin K1 epoxide. Phylloquinone + Oxidized dithiothreitol + H2O <=> Vitamin K1 epoxide + Dithiothreitol (R03511, EC 1.17.4.4). Catalysed by vitamin-K-epoxide reductase (warfarin-sensitive): Vkor.
- Phylloquinol <=> Vitamin K1 epoxide. Gla protein + Vitamin K1 epoxide + H2O <=> Gla protein precursor + Phylloquinol + CO2 + Oxygen (R05144, EC 4.1.1.90). Catalysed by vitamin K-dependent gamma-carboxylase: GC.
- L-Histidine <=> Histamine. L-Histidine <=> Histamine + CO2 (R01167, EC 4.1.1.22). Catalysed by histidine decarboxylase: Hdc (117209704).
- L-Glutamate <=> 2-Oxoglutarate. 2 L-Glutamate + NAD+ <=> L-Glutamine + 2-Oxoglutarate + NADH + H+ (R00093, EC 1.4.1.14). Catalysed by glutamate synthase (NADH): 117208172.
- 2-Oxoglutarate <=> Succinyl-CoA. 2-Oxoglutarate + CoA + NAD+ <=> Succinyl-CoA + CO2 + NADH + H+ (R08549, EC 1.2.1.105). Catalysed by 2-oxoglutarate dehydrogenase E1 component: Nc73EF (117209391), 117212054; dihydrolipoyl dehydrogenase: 117210034; 2-oxoglutarate dehydrogenase E2 component (dihydrolipoamide succinyltransferase): 117213076.
- L-Glutamate <=> L-Glutamyl 5-phosphate. ATP + L-Glutamate <=> ADP + L-Glutamyl 5-phosphate (R00239, EC 2.7.2.11). Catalysed by delta-1-pyrroline-5-carboxylate synthetase: P5CS (117210817).
- Uroporphyrinogen I <=> Coproporphyrinogen I. Uroporphyrinogen I <=> Coproporphyrinogen I + 4 CO2 (R04972, EC 4.1.1.37). Catalysed by uroporphyrinogen decarboxylase: Urod.
- Coproporphyrinogen III <=> Coproporphyrin III. Coproporphyrinogen III + 3 Oxygen <=> Coproporphyrin III + 3 Hydrogen peroxide (R04178, EC 1.3.3.15). Catalysed by protoporphyrinogen/coproporphyrinogen III oxidase: Ppox.
- Heme <=> Biliverdin. Heme + 3 [Reduced NADPH---hemoprotein reductase] + 3 Oxygen <=> Biliverdin + CO + Fe2+ + 3 [Oxidized NADPH---hemoprotein reductase] + 3 H2O (R00311, EC 1.14.14.18). Catalysed by heme oxygenase 2: Ho (117210527).
- Heme <=> Heme O. Heme + H2O + trans,trans-Farnesyl diphosphate <=> Heme O + Diphosphate (R07411, EC 2.5.1.141). Catalysed by heme o synthase: Cox10 (117211620).
- Heme O <=> Heme A. Heme O + H2O + 2 Acceptor <=> Heme A + 2 Reduced acceptor (R07412, EC 1.17.99.9). Catalysed by heme a synthase: 117205735.
- 3-Phospho-D-glycerate <=> 3-Phospho-D-glyceroyl phosphate. ATP + 3-Phospho-D-glycerate <=> ADP + 3-Phospho-D-glyceroyl phosphate (R01512, EC 2.7.2.3). Catalysed by phosphoglycerate kinase: Pgk (117212640).
- 3-Phospho-D-glycerate <=> 3-Phosphonooxypyruvate. 3-Phospho-D-glycerate + NAD+ <=> 3-Phosphonooxypyruvate + NADH + H+ (R01513, EC 1.1.1.95). Catalysed by D-3-phosphoglycerate dehydrogenase / 2-oxoglutarate reductase: 117216872.
- L-Serine <=> Pyruvate. L-Serine <=> Pyruvate + Ammonia (R00220, EC 4.3.1.19). Catalysed by threonine dehydratase: Srr (117205044).
- L-Serine <=> O-Phospho-L-serine. O-Phospho-L-serine + H2O <=> L-Serine + Orthophosphate (R00582, EC 3.1.3.3). Catalysed by phosphoserine phosphatase: aay (117211728).
- O-Phospho-L-serine <=> 3-Phosphonooxypyruvate. O-Phospho-L-serine + 2-Oxoglutarate <=> 3-Phosphonooxypyruvate + L-Glutamate (R04173, EC 2.6.1.52). Catalysed by phosphoserine aminotransferase: 117208692.
- L-Serine <=> L-Cysteine. L-Serine + Hydrogen sulfide <=> L-Cysteine + H2O (R00891, EC 4.2.1.22). Catalysed by cystathionine beta-synthase: Cbs (117205676).
- L-Serine <=> L-Cystathionine. L-Serine + L-Homocysteine <=> L-Cystathionine + H2O (R01290, EC 4.2.1.22). Catalysed by cystathionine beta-synthase: Cbs.
- L-Cystathionine <=> L-Cysteine. L-Cystathionine + H2O <=> L-Cysteine + Ammonia + 2-Oxobutanoate (R01001, EC 4.4.1.1). Catalysed by cystathionine gamma-lyase: Cth (117211064).
- L-Cystathionine <=> L-Homocysteine. L-Cystathionine + H2O <=> L-Homocysteine + Ammonia + Pyruvate (R01286, EC 4.4.1.13). Catalysed by kynurenine---oxoglutarate transaminase / cysteine-S-conjugate beta-lyase / glutamine---phenylpyruvate transaminase: Kyat (117210639).
- 2-Oxo-5-methylthiopentanoic acid <=> Homomethionine. 2-Oxo-5-methylthiopentanoic acid + L-Amino acid <=> Homomethionine + 2-Oxo acid (R08622, EC 2.6.1.-). Catalysed by branched-chain amino acid aminotransferase: Bcat.
- L-Homocysteine <=> L-Methionine. S-Methyl-L-methionine + L-Homocysteine <=> 2 L-Methionine (R11063, EC 2.1.1.10). Catalysed by homocysteine S-methyltransferase: 117215681, 117215685.
- D-Glycerate <=> 2-Phospho-D-glycerate. D-Glycerate + ATP <=> 2-Phospho-D-glycerate + ADP (R08572, EC 2.7.1.165). Catalysed by glycerate 2-kinase: 117204887, 117210315.
- 2-Phospho-D-glycerate <=> Phosphoenolpyruvate. 2-Phospho-D-glycerate <=> Phosphoenolpyruvate + H2O (R00658, EC 4.2.1.11). Catalysed by enolase 1/2/3: 117210309, Eno (117213525).
- 2-Phospho-D-glycerate <=> 3-Phospho-D-glycerate (R01518, EC 5.4.2.11). Catalysed by 2,3-bisphosphoglycerate-dependent phosphoglycerate mutase: Pglym78 (117205532).
- Ammonia <=> L-Glutamine. L-Glutamine + H2O <=> L-Glutamate + Ammonia (R00256, EC 3.5.1.2, 6.3.5.5). Catalysed by glutaminase: GLS (117207215); carbamoyl-phosphate synthase / aspartate carbamoyltransferase / dihydroorotase: rudimentary.
- L-Proline <=> (S)-1-Pyrroline-5-carboxylate. L-Proline + NAD+ <=> (S)-1-Pyrroline-5-carboxylate + NADH + H+ (R01248, EC 1.5.1.2). Catalysed by pyrroline-5-carboxylate reductase: 117208741, P5cr (117214773).
- L-Proline <=> (S)-1-Pyrroline-5-carboxylate. L-Proline + NADP+ <=> (S)-1-Pyrroline-5-carboxylate + NADPH + H+ (R01251, EC 1.5.1.2). Catalysed by pyrroline-5-carboxylate reductase: 117208741, P5cr.
- L-Proline <=> (S)-1-Pyrroline-5-carboxylate. L-Proline + Quinone <=> (S)-1-Pyrroline-5-carboxylate + Hydroquinone (R01253, EC 1.5.5.2). Catalysed by proline dehydrogenase: slgA (117204160).
- ATP + Glycerol <=> ADP + sn-Glycerol 3-phosphate (R00847, EC 2.7.1.30). Catalysed by glycerol kinase: 117208534, Gk1 (117209184), Gk2 (117211547).
- ATP + Glycerone <=> ADP + Glycerone phosphate (R01011, EC 2.7.1.29). Catalysed by triose/dihydroxyacetone kinase / FAD-AMP lyase (cyclizing): 117213237.
- ADP <=> ATP. ATP + H2O <=> ADP + Orthophosphate (R00086, EC 3.6.1.15). Catalysed by nucleoside-triphosphatase: 117212007.
- ATP + 1-Acylglycerol <=> ADP + 1-Acyl-sn-glycerol 3-phosphate (R02757, EC 2.7.1.94). Catalysed by acylglycerol kinase: Mulk (117212487).
- Links 1-Acylglycerol and Glycerol. 1-Acylglycerol + H2O <=> Glycerol + Fatty acid (R01351, EC 3.1.1.23). Catalysed by abhydrolase domain-containing protein 16A: 117211750.
- Links Glycerol and D-Glyceraldehyde. Glycerol + NAD+ <=> D-Glyceraldehyde + NADH + H+ (R01036, EC 1.1.1.21). Catalysed by aldehyde reductase: 117214809, 117214834, 117214843.
- Links D-Glyceraldehyde and D-Glycerate. D-Glyceraldehyde + NAD+ + H2O <=> D-Glycerate + NADH + H+ (R01752, EC 1.2.1.3). Catalysed by aldehyde dehydrogenase (NAD+): 117209568, Aldh; aldehyde dehydrogenase family 7 member A1: Aldh7A1.
- Links Triacylglycerol and 1,2-Diacyl-sn-glycerol. Triacylglycerol + H2O <=> 1,2-Diacyl-sn-glycerol + Fatty acid (R02250, EC 3.1.1.3). Catalysed by pancreatic triacylglycerol lipase: 117206373, 117215627, 117217000; pancreatic lipase-related protein 1: 117213596; patatin-like phospholipase domain-containing protein 2: bmm (117213842).
- 1,2-Diacyl-sn-glycerol <=> Phosphatidate. Phosphatidate + H2O <=> 1,2-Diacyl-sn-glycerol + Orthophosphate (R02239, EC 3.1.3.4). Catalysed by phospholipid phosphatase: 117207227, wun (117213758); phosphatidate phosphatase LPIN: Lpin (117209339); diacylglycerol diphosphate phosphatase / phosphatidate phosphatase: 117209451.
- Phosphatidylserine <=> Phosphatidylethanolamine. Phosphatidylserine <=> Phosphatidylethanolamine + CO2 (R02055, EC 4.1.1.65). Catalysed by phosphatidylserine decarboxylase: Pisd (117210214).
- Phosphatidylethanolamine <=> Phosphatidate. Phosphatidylethanolamine + H2O <=> Ethanolamine + Phosphatidate (R02051, EC 3.1.4.4). Catalysed by phospholipase D1/2: Pld (117211015); phospholipase D3/4: 117212465.
- Phosphatidate <=> CDP-diacylglycerol. CTP + Phosphatidate <=> Diphosphate + CDP-diacylglycerol (R01799, EC 2.7.7.41). Catalysed by phosphatidate cytidylyltransferase: Cds (117209595).
- Phosphatidylcholine <=> Phosphatidate. Phosphatidylcholine + H2O <=> Phosphatidate + Choline (R01310, EC 3.1.4.4). Catalysed by phospholipase D1/2: Pld; phospholipase D3/4: 117212465.
- Phosphatidate <=> 1-Acyl-sn-glycerol 3-phosphate. Phosphatidate + CoA <=> 1-Acyl-sn-glycerol 3-phosphate + Acyl-CoA (R02241, EC 2.3.1.51). Catalysed by lysophosphatidate acyltransferase: Agpat1 (117206145); lysocardiolipin and lysophospholipid acyltransferase: 117213612; lysophospholipid acyltransferase 1/2: oys (117214810); lysophosphatidic acid acyltransferase / lysophosphatidylinositol acyltransferase: 117215918.
- 1,2-Diacyl-sn-glycerol <=> Phosphatidate. ATP + 1,2-Diacyl-sn-glycerol <=> ADP + Phosphatidate (R02240, EC 2.7.1.107). Catalysed by diacylglycerol kinase (ATP): 117204296, Dgkepsilon (117205244), 117211447, rdgA (117214704), Dgk (117215854).
- Links Triacylglycerol and 1,2-Diacyl-sn-glycerol. Triacylglycerol + CoA <=> 1,2-Diacyl-sn-glycerol + Acyl-CoA (R02251, EC 2.3.1.20). Catalysed by diacylglycerol O-acyltransferase 1: mdy (117216546).

Name of this pathway: Biosynthesis of secondary metabolites - Bombus bifarius (two-form bumblebee)
KEGG pathway bbif01110
Class: Pathway map
